Pentose phosphate pathway in Streptococcus suis BM407
Subsystem of 568814.3 (emmamglass/Bacterial_Pathogens_GENRE_Database), a genome-scale metabolic model of Streptococcus suis BM407. It holds 17 reactions and 28 genes.
The model file names no subsystems; reactions are grouped by the subsystem or pathway that their identifiers have in BiGG, VMH, KEGG or MetaCyc, so a group may be only a fragment of its pathway.
Identifiers like ssb:SSUBM407_0779 are KEGG genes, often of other species, which seem to stand in for this genome's matching genes.

reaction | equation | compartment | EC | gene rule | PMID
ATP:2-dehydro-3-deoxy-D-gluconate 6-phosphotransferase | ATP + 2-keto-3-deoxygluconate <=> 2-Dehydro-3-deoxy-D-galactonate 6-phosphate + ADP + H+ | cytosol | 2.7.1.45 | ssb:SSUBM407_0779 or ssb:SSUBM407_0727 | -
ATP:(R)-glycerate 2-phosphotransferase | Glycerate + ATP <=> ADP + H+ + 2-Phospho-D-glycerate | cytosol | 2.7.1.-, 2.7.1.165, 2.7.1.31 | ssb:SSUBM407_1399 | -
Ribokinase | D-Ribose + ATP <=> ADP + H+ + ribose-5-phosphate | cytosol | 2.7.1.15 | pvg:CRN77_11395 or mbj:KQ51_01759 or cfq:C2U38_13425 or pam:PANA_0543 | -
5-phosphoribose isomerase | ribose-5-phosphate <=> D-Ribulose5-phosphate | cytosol | 5.3.1.6 | ssb:SSUBM407_1347 or sde:Sde_0612 | -
Phosphogluconate Dehydrogenase (Decarboxylating) | NADP + 6-Phospho-D-gluconate <=> NADPH + CO2 + D-Ribulose5-phosphate | cytosol | 1.1.1.351, 1.1.1.44 | ssb:SSUBM407_1615 or snu:SPNA45_01674 | -
Erythrose-4-Phosphate Epimerase | D-Ribulose5-phosphate <=> D-Xylulose5-phosphate | cytosol | 5.1.3.1 | ssb:SSUBM407_1855 | -
Transketolase | D-Xylulose5-phosphate + alpha-D-Ribose 5-phosphate <=> Sedoheptulose7-phosphate + Glyceraldehyde3-phosphate | cytosol | 2.2.1.1 | ssb:SSUBM407_0176 or ssb:SSUBM407_1909 or ssb:SSUBM407_0175 or apv:Apar_0129 | -
D-Fructose 6-phosphate:D-glyceraldehyde-3-phosphate glycolaldehyde transferase | D-Xylulose5-phosphate + D-Erythrose4-phosphate <=> Glyceraldehyde3-phosphate + 6-O-phosphonato-beta-D-fructofuranose | cytosol | 2.2.1.1 | ssb:SSUBM407_0176 or ssb:SSUBM407_1909 or ssb:SSUBM407_0175 or apv:Apar_0129 | -
Transaldolase | Glyceraldehyde3-phosphate + Sedoheptulose7-phosphate <=> D-fructose-6-phosphate + D-Erythrose4-phosphate | cytosol | 2.2.1.2 | ssb:SSUBM407_1163 | -
2-Deoxy-D-Ribose-5-Phosphate Acetaldehyde-Lyase (D-Glyceraldehyde-3-Phosphate-Forming) | deoxyribose-5-phosphate <=> Acetaldehyde + Glyceraldehyde3-phosphate | cytosol | 4.1.2.4 | ssb:SSUBM407_0847 | -
2-Dehydro-3-Deoxy-D-Gluconate-6-Phosphate D-Glyceraldehyde-3-Phosphate-Lyase | 2-Keto-3-deoxy-6-phosphogluconate <=> Pyruvate + Glyceraldehyde3-phosphate | cytosol | 4.1.2.-, 4.1.2.14 | ssb:SSUBM407_0728 or ssb:SSUBM407_0782 | -
5-phosphoribose pyrophosphorylase | ATP + ribose-5-phosphate <=> AMP + H+ + PRPP | cytosol | 2.7.6.1 | ssb:SSUBM407_0863 or ssb:SSUBM407_0020 | -
6-phosphoglucose dehydrogenase | NADP + beta-D-Glucose 6-phosphate <=> NADPH + H+ + 6-phospho-D-glucono-1-5-lactone | cytosol | 1.1.1.49 | ssb:SSUBM407_0761 | -
6-Phosphogluconolactonase | 6-phospho-D-glucono-1-5-lactone + H2O <=> H+ + 6-Phospho-D-gluconate | cytosol | 3.1.1.31 | ssb:SSUBM407_1392 or scc:Spico_0154 | -
Phosphoglucomutase | Ribose 1-phosphate <=> alpha-D-Ribose 5-phosphate | cytosol | 5.4.2.2, 5.4.2.7 | ssb:SSUBM407_1346 or ssb:SSUBM407_1186 or salx:SALLE_v1c03860 | -
2-Deoxy-D-ribose 1-phosphate 1,5-phosphomutase | deoxyribose-1-phosphate <=> deoxyribose-5-phosphate | cytosol | 5.4.2.7 | ssb:SSUBM407_1346 | -
Deoxyribokinase | deoxyribose-5-phosphate + ADP + H+ <=> Thyminose + ATP | cytosol | 2.7.1.15 | pvg:CRN77_11395 or mbj:KQ51_01759 or cfq:C2U38_13425 or pam:PANA_0543 | -

Genes: ssb:SSUBM407_1615, snu:SPNA45_01674, ssb:SSUBM407_0779, ssb:SSUBM407_0727, ssb:SSUBM407_0176, ssb:SSUBM407_1909, ssb:SSUBM407_0175, apv:Apar_0129, ssb:SSUBM407_1399, ssb:SSUBM407_1392, scc:Spico_0154, pvg:CRN77_11395, mbj:KQ51_01759, cfq:C2U38_13425, pam:PANA_0543, ssb:SSUBM407_1347, sde:Sde_0612, ssb:SSUBM407_0761, ssb:SSUBM407_1346, ssb:SSUBM407_1186, salx:SALLE_v1c03860, ssb:SSUBM407_1855, ssb:SSUBM407_1163, ssb:SSUBM407_0847, ssb:SSUBM407_0728, ssb:SSUBM407_0782, ssb:SSUBM407_0863, ssb:SSUBM407_0020